Limonene and pinene degradation in Corynebacterium pseudotuberculosis Cp162
Subsystem of Path2Models BMID000000142446, a genome-scale metabolic model of Corynebacterium pseudotuberculosis Cp162. It holds 2 reactions and 1 gene.
The model assigns no subsystems; reactions are grouped by the KEGG pathway of their KEGG reaction, so a group may be only a fragment of its pathway. Arrows are two-way because the pipeline did not curate directions.

1. trans-2-Methyl-5-isopropylhexa-2,5-dienoyl-CoA hydro-lyase (MNXR4971_i), EC 4.2.1.17
   3-Hydroxy-2,6-dimethyl-5-methylene-heptanoyl-CoA ⇌ trans-2-Methyl-5-isopropylhexa-2,5-dienoyl-CoA + H2O  (intracellular)
   Genes: Cp162_0610

2. cis-2-Methyl-5-isopropylhexa-2,5-dienoyl-CoA hydro-lyase (MNXR1023_i), EC 4.2.1.17
   3-Hydroxy-2,6-dimethyl-5-methylene-heptanoyl-CoA ⇌ cis-2-Methyl-5-isopropylhexa-2,5-dienoyl-CoA + H2O  (intracellular)
   Genes: Cp162_0610